Nitrogen cycle - Cereibacter sphaeroides ATCC 17025
KEGG pathway rsq01310
Organism: Cereibacter sphaeroides ATCC 17025 (Prokaryotes > Bacteria > Alphaproteobacteria > Cereibacter)
Projected from a reference pathway through KEGG orthologs, so not all of it need apply to this organism.
Class: Pathway map

Denitrification, nitrate => nitrogen (module M00529, complete in this genome)
Step 1: Nitrate => Nitrite. Nitrite + Acceptor + H2O <=> Nitrate + Reduced acceptor (R00798, EC 1.7.99.-). Catalysed by nitrate reductase (cytochrome): Rsph17025_3222, Rsph17025_3990; nitrate reductase (cytochrome), electron transfer subunit: Rsph17025_3219, Rsph17025_3991.
  Alternative to step 1: Nitrate => Nitrite. 2 Ferrocytochrome + Nitrate <=> 2 Ferricytochrome + Nitrite + H2O (R03071, EC 1.9.6.1). Catalysed by nitrate reductase (cytochrome): Rsph17025_3222, Rsph17025_3990.
Step 2: Nitrite => Nitric oxide. Nitric oxide + H2O + Ferricytochrome c <=> Nitrite + Ferrocytochrome c + H+ (R00783, EC 1.7.2.1). Catalysed by nitrite reductase (NO-forming): Rsph17025_1595. Alternatively: Nitric oxide + H2O + Oxidized azurin <=> Nitrite + Reduced azurin + H+ (R00785, EC 1.7.2.1). Catalysed by nitrite reductase (NO-forming): Rsph17025_1595.
Step 3: Nitric oxide => Nitrous oxide. 2 Nitric oxide + 2 Ferrocytochrome c + 2 H+ <=> Nitrous oxide + 2 Ferricytochrome c + H2O (R00294, EC 1.7.2.5). Catalysed by nitric oxide reductase subunit C: Rsph17025_0970; nitric oxide reductase subunit B: Rsph17025_0971.
Step 4: Nitrous oxide => Nitrogen. Nitrogen + 2 Ferricytochrome c + H2O <=> Nitrous oxide + 2 Ferrocytochrome c + 2 H+ (R02804, EC 1.7.2.4). Catalysed by nitrous-oxide reductase: Rsph17025_3319.

Further reactions
  Nitrogen => Ammonia. 16 ATP + Nitrogen + 8 Reduced ferredoxin + 8 H+ + 16 H2O <=> 16 Orthophosphate + 16 ADP + 8 Oxidized ferredoxin + 2 Ammonia + Hydrogen (R05185, EC 1.18.6.1). Catalysed by nitrogenase molybdenum-iron protein alpha chain: Rsph17025_1247; nitrogenase iron protein NifH: Rsph17025_0774, Rsph17025_1246; nitrogenase molybdenum-iron protein beta chain: Rsph17025_0772, Rsph17025_1248.

Modules complete in this genome
  Denitrification, nitrate => nitrogen (M00529)
  Nitrogen fixation, nitrogen => ammonia (M00175)
